Cardiolipin Biosynthesis CL(16:0/22:5(4Z,7Z,10Z,13Z,16Z)/18:2(9Z,12Z)/22:5(4Z,7Z,10Z,13Z,16Z)) (SMP0027369, PW028246)

Organism: Homo sapiens
Category: Metabolic

Description:
Cardiolipin (CL) is an important component of the inner mitochondrial membrane where it constitutes about 20% of the total lipid composition. It is essential for the optimal function of numerous enzymes that are involved in mitochondrial energy metabolism. (Wikipedia) Cardiolipin biosynthesis occurs mainly in the mitochondria, but there also exists an alternative synthesis route for CDP-diacylglycerol that takes place in the endoplasmic reticulum. This second route may supplement this pathway. All membrane-localized enzymes are coloured dark green in the image. First, dihydroxyacetone phosphate (or glycerone phosphate) from glycolysis is used by the cytosolic enzyme glycerol-3-phosphate dehydrogenase [NAD(+)] to synthesize sn-glycerol 3-phosphate. Second, the mitochondrial outer membrane enzyme glycerol-3-phosphate acyltransferase esterifies an acyl-group to the sn-1 position of sn-glycerol 3-phosphate to form 1-acyl-sn-glycerol 3-phosphate (lysophosphatidic acid or LPA). Third, the enzyme 1-acyl-sn-glycerol-3-phosphate acyltransferase converts LPA into phosphatidic acid (PA or 1,2-diacyl-sn-glycerol 3-phosphate) by esterifying an acyl-group to the sn-2 position of the glycerol backbone. PA is then transferred to the inner mitochondrial membrane to continue cardiolipin synthesis. Fourth, magnesium-dependent phosphatidate cytidylyltransferase catalyzes the conversion of PA into CDP-diacylglycerol. Fifth, CDP-diacylglycerol--glycerol-3-phosphate 3-phosphatidyltransferase synthesizes phosphatidylglycerophosphate (PGP). Sixth, phosphatidylglycerophosphatase and protein-tyrosine phosphatase dephosphorylates PGP to form phosphatidylglycerol (PG). Last, cardiolipin synthase catalyzes the synthesis of cardiolipin by transferring a phosphatidyl group from a second CDP-diacylglycerol to PG. It requires a divalent metal cation cofactor.

Proteins:
Phosphatidate cytidylyltransferase 2 (CDS2, O95674); Cardiolipin synthase (CRLS1, Q9UJA2); CDP-diacylglycerol--glycerol-3-phosphate 3-phosphatidyltransferase, mitochondrial (PGS1, Q32NB8); Glycerol-3-phosphate acyltransferase 1, mitochondrial (GPAM, Q9HCL2); Glycerol-3-phosphate dehydrogenase [NAD(+)], cytoplasmic (GPD1, P21695); Phosphatidylglycerophosphatase and protein-tyrosine phosphatase 1 (PTPMT1, Q8WUK0); 1-acyl-sn-glycerol-3-phosphate acyltransferase epsilon (AGPAT5, Q9NUQ2)

Metabolites:
CDP-DG(16:0/22:5(4Z,7Z,10Z,13Z,16Z)); CDP-DG(18:2(9Z,12Z)/22:5(4Z,7Z,10Z,13Z,16Z)); CL(16:0/22:5(4Z,7Z,10Z,13Z,16Z)/18:2(9Z,12Z)/22:5(4Z,7Z,10Z,13Z,16Z)); Coenzyme A; Cytidine monophosphate; Cytidine triphosphate; Dihydroxyacetone phosphate; Glycerol 3-phosphate; Hydrogen Ion; LPA(16:0/0:0); NAD; NADH; Osbondoyl-CoA; PA(16:0/22:5(4Z,7Z,10Z,13Z,16Z)); PG(16:0/22:5(4Z,7Z,10Z,13Z,16Z)); PGP(16:0/22:5(4Z,7Z,10Z,13Z,16Z)); Palmityl-CoA; Phosphate; Pyrophosphate; Water

Reactions:
1. NADH + Dihydroxyacetone phosphate + Hydrogen Ion => NAD + Glycerol 3-phosphate; enzyme: Glycerol-3-phosphate dehydrogenase [NAD(+)], cytoplasmic (GPD1)
2. Palmityl-CoA + Glycerol 3-phosphate => Coenzyme A + LPA(16:0/0:0); enzyme: Glycerol-3-phosphate acyltransferase 1, mitochondrial (GPAM)
3. Osbondoyl-CoA + LPA(16:0/0:0) => Coenzyme A + PA(16:0/22:5(4Z,7Z,10Z,13Z,16Z)); enzyme: 1-acyl-sn-glycerol-3-phosphate acyltransferase epsilon (AGPAT5)
4. PA(16:0/22:5(4Z,7Z,10Z,13Z,16Z)) + Cytidine triphosphate => CDP-DG(16:0/22:5(4Z,7Z,10Z,13Z,16Z)) + Pyrophosphate; enzyme: Phosphatidate cytidylyltransferase 2 (CDS2); EC 2.7.7.41
5. CDP-DG(16:0/22:5(4Z,7Z,10Z,13Z,16Z)) + Glycerol 3-phosphate => Cytidine monophosphate + PGP(16:0/22:5(4Z,7Z,10Z,13Z,16Z)); enzyme: CDP-diacylglycerol--glycerol-3-phosphate 3-phosphatidyltransferase, mitochondrial (PGS1); EC 2.7.8.5
6. Water + PGP(16:0/22:5(4Z,7Z,10Z,13Z,16Z)) => PG(16:0/22:5(4Z,7Z,10Z,13Z,16Z)) + Phosphate; enzyme: Phosphatidylglycerophosphatase and protein-tyrosine phosphatase 1 (PTPMT1)
7. CDP-DG(18:2(9Z,12Z)/22:5(4Z,7Z,10Z,13Z,16Z)) + PG(16:0/22:5(4Z,7Z,10Z,13Z,16Z)) => Cytidine monophosphate + CL(16:0/22:5(4Z,7Z,10Z,13Z,16Z)/18:2(9Z,12Z)/22:5(4Z,7Z,10Z,13Z,16Z)); enzyme: Cardiolipin synthase (CRLS1)

Linked pathways:
Glycolysis via Dihydroxyacetone phosphate

References:
PMID 16678169, PMID 21173190, PMID 22409430, PMID 18238778, PMID 16460752, PMID 24549054, PMID 7772607, PMID 14702039, PMID 17974005